# Degradation of aromatic compounds - Shewanella sp. ANA-3
KEGG pathway shn01220
Organism: Shewanella sp. ANA-3 (Prokaryotes > Bacteria > other Gammaproteobacteria > Shewanella)
Projected from a reference pathway through KEGG orthologs, so not all of it need apply to this organism.
Class: Pathway map

Microorganisms are known to be capable of degrading diverse chemical substances including man-made chemicals in the environment that are mostly aromatic compounds. This diagram illustrates combination patterns of reaction modules for biodegradation of aromatic compounds, consisting of three main types of ring dihydroxylation modules, followed by meta- or ortho-cleavage modules, together with an optional preprocessing module for converting methyl group to carboxyl group on the aromatic ring.

Reactions
  Acetaldehyde => Acetyl-CoA. Acetaldehyde + CoA + NAD+ <=> Acetyl-CoA + NADH + H+ (R00228, EC 1.2.1.10). Catalysed by acetaldehyde dehydrogenase / alcohol dehydrogenase: Shewana3_1788.
  2-Carboxy-2,5-dihydro-5-oxofuran-2-acetate => 2-Oxo-2,3-dihydrofuran-5-acetate. 2-Carboxy-2,5-dihydro-5-oxofuran-2-acetate <=> 2-Oxo-2,3-dihydrofuran-5-acetate + CO2 (R03470, EC 4.1.1.44). Catalysed by 4-carboxymuconolactone decarboxylase: Shewana3_3552.
  Phenol => 4-Hydroxybenzoate. 4-Hydroxybenzoate <=> Phenol + CO2 (R01238, EC 4.1.1.61). Catalysed by flavin prenyltransferase: Shewana3_0792.
  epsilon-Caprolactone => 6-Hydroxyhexanoic acid. epsilon-Caprolactone + H2O <=> 6-Hydroxyhexanoic acid (R03751, EC 3.1.1.83). Catalysed by epsilon-lactone hydrolase: Shewana3_0609.
  (4R,7R)-4-Isopropenyl-7-methyl-2-oxo-oxepanone => (3R)-6-Hydroxy-3-isopropenyl-heptanoate. (4R,7R)-4-Isopropenyl-7-methyl-2-oxo-oxepanone + H2O <=> (3R)-6-Hydroxy-3-isopropenyl-heptanoate (R06390, EC 3.1.1.83). Catalysed by epsilon-lactone hydrolase: Shewana3_0609.
  1-Hydroxymethylnaphthalene => 1-Naphthaldehyde. 1-Hydroxymethylnaphthalene + NAD+ <=> 1-Naphthaldehyde + NADH + H+ (R06917, EC 1.1.1.1). Catalysed by S-(hydroxymethyl)glutathione dehydrogenase / alcohol dehydrogenase: Shewana3_1837; acetaldehyde dehydrogenase / alcohol dehydrogenase: Shewana3_1788; alcohol dehydrogenase: Shewana3_2938.
  (2-Naphthyl)methanol => 2-Naphthaldehyde. (2-Naphthyl)methanol + NAD+ <=> 2-Naphthaldehyde + NADH + H+ (R06927, EC 1.1.1.1). Catalysed by S-(hydroxymethyl)glutathione dehydrogenase / alcohol dehydrogenase: Shewana3_1837; acetaldehyde dehydrogenase / alcohol dehydrogenase: Shewana3_1788; alcohol dehydrogenase: Shewana3_2938.
